Zeatin biosynthesis in Brucella canis HSK A52141
Subsystem of Path2Models BMID000000141122, a genome-scale metabolic model of Brucella canis HSK A52141. It holds 1 reaction and 1 gene.
The model assigns no subsystems; reactions are grouped by the KEGG pathway of their KEGG reaction, so a group may be only a fragment of its pathway. Arrows are two-way because the pipeline did not curate directions.

1. delta2-isopentenyl-diphosphate:tRNA isopentenyltransferase, EC 2.5.1.75, 2.5.1.8
   Dimethylallyl diphosphate + polynucleotide <-> diphosphate(3-) + tRNA containing 6-isopentenyladenosine  (intracellular)
   Genes: BCA52141_I2958
   KEGG R01122